One subsystem of EMBL GEMs Escherichia coli str K 12 substr MG1655, a genome-scale metabolic model of Escherichia coli str K 12 substr MG1655: 38 reactions and 42 genes.
The model file names no subsystems; reactions are grouped by the subsystem or pathway that their identifiers have in BiGG, VMH, KEGG or MetaCyc, so a group may be only a fragment of its pathway.

1. Acetylornithine deacetylase, EC 3.5.1.16
   N2-Acetyl-L-ornithine + H2O → Acetate + Ornithine  (cytosol)
   Genes: NP_418392.1

2. Ornithine carbamoyltransferase, EC 2.1.3.3
   Carbamoyl phosphate + Ornithine ⇌ L-Citrulline + H+ + Phosphate  (cytosol)
   Genes: NP_414807.1 or NP_418675.1 or YP_026185.1

3. Argininosuccinate synthase, EC 6.3.4.5
   L-Aspartate + ATP + L-Citrulline → AMP + N(omega)-(L-Arginino)succinate + H+ + Diphosphate  (cytosol)
   Genes: NP_417640.1 or NP_418395.1

4. Argininosuccinate lyase, EC 4.3.2.1
   N(omega)-(L-Arginino)succinate ⇌ L-Arginine + Fumarate  (cytosol)
   Genes: NP_417640.1 or NP_418395.1

5. Arginine decarboxylase, EC 4.1.1.19
   L-Arginine + H+ → Agmatine + CO2  (cytosol)
   Genes: NP_417413.1 or NP_418541.2

6. Agmatinase, EC 3.5.3.11
   Agmatine + H2O → Putrescine + Urea  (cytosol)
   Genes: NP_417412.1

7. Putrescine Transaminase, EC 2.6.1.82
   2-Oxoglutarate + Putrescine → 4-Aminobutanal + L-Glutamate  (cytosol)
   Genes: NP_417544.5

8. Aminobutyraldehyde dehydrogenase, EC 1.2.1.3
   4-Aminobutanal + H2O + Nicotinamide adenine dinucleotide → 4-Aminobutanoate + 2 H+ + Nicotinamide adenine dinucleotide - reduced  (cytosol)
   Genes: NP_415961.1

9. 4-aminobutyrate transaminase, EC 2.6.1.19
   4-Aminobutanoate + 2-Oxoglutarate → L-Glutamate + Succinic semialdehyde  (cytosol)
   Genes: NP_415818.1 or NP_417148.1

10. N-acetylglutamate synthase, EC 2.3.1.1
   Acetyl-CoA + L-Glutamate → N-Acetyl-L-glutamate + Coenzyme A + H+  (cytosol)
   Genes: NP_417295.1

11. Acetylglutamate kinase, EC 2.7.2.8
   N-Acetyl-L-glutamate + ATP → N-Acetyl-L-glutamyl 5-phosphate + ADP  (cytosol)
   Genes: NP_418394.3

12. N-acetyl-g-glutamyl-phosphate reductase, EC 1.2.1.38
   N-Acetyl-L-glutamate 5-semialdehyde + Nicotinamide adenine dinucleotide phosphate + Phosphate ⇌ N-Acetyl-L-glutamyl 5-phosphate + H+ + Nicotinamide adenine dinucleotide phosphate - reduced  (cytosol)
   Genes: NP_418393.1

13. Acetylornithine transaminase, EC 2.6.1.11
   N2-Acetyl-L-ornithine + 2-Oxoglutarate ⇌ N-Acetyl-L-glutamate 5-semialdehyde + L-Glutamate  (cytosol)
   Genes: NP_416262.1 or NP_417818.1

14. N-acetylornithine deacetylase
   N-Acetyl-L-glutamate 5-semialdehyde + H2O → Acetate + L-Glutamate 5-semialdehyde  (cytosol)
   Genes: NP_418392.1

15. L-glutamate 5-semialdehyde dehydratase (spontaneous)
   L-Glutamate 5-semialdehyde → 1-Pyrroline-5-carboxylate + H+ + H2O  (cytosol)
   Genes: none (spontaneous)

16. 1-pyrroline-5-carboxylate dehydrogenase, EC 1.5.1.12
   1-Pyrroline-5-carboxylate + 2 H2O + Nicotinamide adenine dinucleotide → L-Glutamate + H+ + Nicotinamide adenine dinucleotide - reduced  (cytosol)
   Genes: NP_415534.1

17. Glutamate 5-kinase, EC 2.7.2.11
   ATP + L-Glutamate → ADP + L-Glutamate 5-phosphate  (cytosol)
   Genes: NP_414777.1

18. Glutamate-5-semialdehyde dehydrogenase, EC 1.2.1.41
   L-Glutamate 5-phosphate + H+ + Nicotinamide adenine dinucleotide phosphate - reduced → L-Glutamate 5-semialdehyde + Nicotinamide adenine dinucleotide phosphate + Phosphate  (cytosol)
   Genes: NP_414778.1

19. Pyrroline-5-carboxylate reductase, EC 1.5.1.2
   1-Pyrroline-5-carboxylate + 2 H+ + Nicotinamide adenine dinucleotide phosphate - reduced → Nicotinamide adenine dinucleotide phosphate + L-Proline  (cytosol)
   Genes: NP_414920.1

20. Proline dehydrogenase, EC 1.5.99.8
   Flavin adenine dinucleotide oxidized + L-Proline → 1-Pyrroline-5-carboxylate + Flavin adenine dinucleotide reduced + H+  (cytosol)
   Genes: NP_415534.1

21. Gamma-hydroxybutyrate dehydrogenase (NADH), EC 1.1.1.61
   H+ + Nicotinamide adenine dinucleotide - reduced + Succinic semialdehyde ⇌ Gamma-hydroxybutyrate + Nicotinamide adenine dinucleotide  (cytosol)
   Genes: NP_418318.1

22. Succinate-semialdehyde dehydrogenase (NAD), EC 1.2.1.24
   H2O + Nicotinamide adenine dinucleotide + Succinic semialdehyde → 2 H+ + Nicotinamide adenine dinucleotide - reduced + Succinate  (cytosol)
   Genes: NP_416042.2 or NP_417147.1

23. Succinate-semialdehyde dehydrogenase (NADP), EC 1.2.1.79
   H2O + Nicotinamide adenine dinucleotide phosphate + Succinic semialdehyde → 2 H+ + Nicotinamide adenine dinucleotide phosphate - reduced + Succinate  (cytosol)
   Genes: NP_416042.2 or NP_417147.1

24. Spermidine synthase, EC 2.5.1.16
   S-Adenosylmethioninamine + Putrescine → 5-Methylthioadenosine + H+ + Spermidine  (cytosol)
   Genes: NP_414663.1

25. Methylthioadenosine nucleosidase, EC 3.2.2.9
   5-Methylthioadenosine + H2O → 5-Methylthio-D-ribose + Adenine  (cytosol)
   Genes: NP_414701.1

26. Glutathionylspermidine synthetase, EC 6.3.1.8, 6.3.1.9
   ATP + Reduced glutathione + Spermidine → ADP + Glutathionylspermidine + H+ + Phosphate  (cytosol)
   Genes: NP_417462.1 or NP_417510.1

27. Glutathionylspermidine amidase, EC 3.5.1.-, 3.5.1.78
   Glutathionylspermidine + H2O → Reduced glutathione + Spermidine  (cytosol)
   Genes: NP_417462.1 or NP_417510.1

28. Arginine succinyltransferase, EC 2.3.1.109
   L-Arginine + Succinyl-CoA → Coenzyme A + H+ + N2-Succinyl-L-arginine  (cytosol)
   Genes: NP_416261.1

29. Succinylarginine dihydrolase, EC 3.5.3.23
   2 H+ + 2 H2O + N2-Succinyl-L-arginine → CO2 + 2 Ammonium + N2-Succinyl-L-ornithine  (cytosol)
   Genes: NP_416259.1 or NP_416262.1

30. Succinylornithine transaminase, EC 2.6.1.81
   2-Oxoglutarate + N2-Succinyl-L-ornithine → L-Glutamate + N2-Succinyl-L-glutamate 5-semialdehyde  (cytosol)
   Genes: NP_416259.1 or NP_416262.1

31. Succinylglutamic semialdehyde dehydrogenase, EC 1.2.1.71
   H2O + Nicotinamide adenine dinucleotide + N2-Succinyl-L-glutamate 5-semialdehyde → 2 H+ + Nicotinamide adenine dinucleotide - reduced + N2-Succinyl-L-glutamate  (cytosol)
   Genes: NP_416260.1

32. Succinylglutamate desuccinylase, EC 3.5.1.96
   H2O + N2-Succinyl-L-glutamate → L-Glutamate + Succinate  (cytosol)
   Genes: NP_416258.1

33. Ornithine Decarboxylase, EC 4.1.1.17
   H+ + Ornithine → CO2 + Putrescine  (cytosol)
   Genes: NP_415220.1 or NP_417440.4

34. Ornithine transaminase, EC 2.6.1.13
   2-Oxoglutarate + Ornithine → L-Glutamate + L-Glutamate 5-semialdehyde  (cytosol)
   Genes: NP_417544.5

35. Adenosylmethionine decarboxylase, EC 4.1.1.50
   S-Adenosyl-L-methionine + H+ → S-Adenosylmethioninamine + CO2  (cytosol)
   Genes: NP_414662.1

36. Aminopeptidase (pro-gly)
   H2O + L-Prolinylglycine → Glycine + L-Proline  (cytosol)
   Genes: NP_414772.1 or NP_415452.1 or NP_417018.4 or NP_418681.1

37. Arginine decarboxylase, EC 4.1.1.19
   L-Arginine + H+ → Agmatine + CO2  (periplasm)
   Genes: NP_417413.1

38. Carbamoyl-phosphate synthase (glutamine-hydrolysing), EC 6.3.5.5
   2 ATP + L-Glutamine + H2O + Bicarbonate → 2 ADP + Carbamoyl phosphate + L-Glutamate + 2 H+ + Phosphate  (cytosol)
   Genes: NP_414573.1 or NP_414574.1 or (NP_414573.1 and NP_414574.1)

Subsystem: Arginine and proline metabolism